Leucine Biosynthesis (SMP0393038)

Organism: Bacteroides intestinalis
Category: Metabolite Pathway / Metabolic
Propagated by homology from SMP0000831

Summary:
Leucine biosynthesis involves a five-step conversion process starting with the valine precursor 2-keto-isovalerate interacting with acetyl-CoA and water through a 2-isopropylmalate synthase resulting in Coenzyme A, hydrogen Ion and 2-isopropylmalic acid. The latter compound reacts with isopropylmalate isomerase which dehydrates the compound resulting in a Isopropylmaleate. This compound reacts with water through a isopropylmalate isomerase resulting in 3-isopropylmalate. This compound interacts with a NAD-driven D-malate / 3-isopropylmalate dehydrogenase results in 2-isopropyl-3-oxosuccinate. This compound interacts spontaneously with hydrogen resulting in the release of carbon dioxide and ketoleucine. Ketoleucine interacts in a reversible reaction with L-glutamic acid through a branched-chain amino-acid aminotransferase resulting in Oxoglutaric acid and L-leucine. L-leucine can then be exported outside the cytoplasm through a transporter: L-amino acid efflux transporter. In the final step, ketoleucine can be catalyzed to form L-leucine by branched-chain amino-acid aminotransferase (IlvE) and tyrosine aminotransferase (TryB). L-Glutamic acid can also be transformed into oxoglutaric acid by these two enzymes. Tyrosine aminotransferase can be suppressed by lecuine, and inhibited by 2-keto-isovarlerate and its end product, tyrosine. 2-ketoisocaproate can not be introduced if 2-keto-isovarlerate inhibit TyrB and IlvE is absent.